De Novo Triacylglycerol Biosynthesis TG(8:0/a-17:0/i-15:0) (SMP0106546, PW107587)

Organism: Rattus norvegicus
Category: Metabolic

Steps
1. NADH + Dihydroxyacetone phosphate + Hydrogen Ion => NAD + Glycerol 3-phosphate; catalyst: Glycerol-3-phosphate dehydrogenase [NAD(+)], cytoplasmic (Gpd1l)
2. Octanoyl-CoA + Glycerol 3-phosphate => Coenzyme A + LPA(8:0/0:0); catalyst: Glycerol-3-phosphate acyltransferase 2, mitochondrial (Gpat2)
3. Transport: LPA(8:0/0:0) [Mitochondrial Outer Membrane] => LPA(8:0/0:0) [Endoplasmic Reticulum Membrane]
4. LPA(8:0/0:0) + Anteisoheptadecanoyl-CoA => Coenzyme A + PA(8:0/a-17:0); catalyst: 1-acylglycerol-3-phosphate O-acyltransferase 1
5. PA(8:0/a-17:0) + Water => DG(8:0/a-17:0/0:0) + Phosphate; catalyst: Lipin 2
6. DG(8:0/a-17:0/0:0) + Isopentadecanoyl-CoA => Coenzyme A + TG(8:0/a-17:0/i-15:0); catalyst: Diacylglycerol O-acyltransferase (Dgat1)

Linked pathways
Glycolysis via Dihydroxyacetone phosphate

Proteins
Glycerol-3-phosphate dehydrogenase [NAD(+)] (Gpd1l, D3ZAP9); Glycerol-3-phosphate acyltransferase 2, mitochondrial (Gpat2, D3ZI76); 1-acylglycerol-3-phosphate O-acyltransferase 1; Lipin 2; Diacylglycerol O-acyltransferase 1 (Dgat1, Q9ERM3)

Metabolites
Anteisoheptadecanoyl-CoA; Coenzyme A; DG(8:0/a-17:0/0:0); Dihydroxyacetone phosphate; Glycerol 3-phosphate; Hydrogen Ion; Isopentadecanoyl-CoA; LPA(8:0/0:0); NAD; NADH; Octanoyl-CoA; PA(8:0/a-17:0); Phosphate; TG(8:0/a-17:0/i-15:0); Water

Summary
A triglyceride (TG, triacylglycerol, TAG, or triacylglyceride) is an ester derived from glycerol and three fatty acids. Triglycerides are the main constituents of body fat in humans and other animals, as well as vegetable fat. They are also present in the blood to enable the bidirectional transference of adipose fat and blood glucose from the liver, and are a major component of human skin oils (Wikipedia). De novo biosynthesis of triglycerides is also known as the phosphatidic acid pathway, and it is mainly associated with the liver and adipose tissue. All membrane-localized enzymes are coloured dark green in the image. First, dihydroxyacetone phosphate (or glycerone phosphate) from glycolysis is used by the cytosolic enzyme glycerol-3-phosphate dehydrogenase [NAD(+)] to synthesize sn-glycerol 3-phosphate. Second, the mitochondrial outer membrane enzyme glycerol-3-phosphate acyltransferase esterifies an acyl-group to the sn-1 position of sn-glycerol 3-phosphate to form 1-acyl-sn-glycerol 3-phosphate (lysophosphatidic acid or LPA). The next three steps are localized to the endoplasmic reticulum membrane. The enzyme 1-acyl-sn-glycerol-3-phosphate acyltransferase converts LPA into phosphatidic acid (1,2-diacyl-sn-glycerol 3-phosphate) by esterifying an acyl-group to the sn-2 position of the glycerol backbone. Next, magnesium-dependent phosphatidate phosphatase catalyzes the conversion of phosphatidic acid into diacylglycerol. Last, the enzyme diacylglycerol O-acyltransferase synthesizes triacylglycerol from diacylglycerol and a fatty acyl-CoA.